iCbes, Genome-scale metabolic model of Cladicellulosiruptor bescii (zhanglab/GEM-iCbes), a genome-scale metabolic model of an organism or community that the file does not name: subsystems with one or two reactions

"Transmembrane, Energy metabolism"
- H2O [cytosol] + ATP [cytosol] + 4 H+ [cytosol] <-> ADP [cytosol] + Orthophosphate [cytosol] + 5 H+ [extracellular space]. H+ dependent F0F1 ATP synthase, encoded by Athe_1430 and Athe_1429 and Athe_1428 and Athe_1427 and Athe_1426 and Athe_1425 and Athe_1424 and Athe_1423. PMID 31097544, 26536872, 8905099, 16816177.
- 3 H+ [cytosol] + Reduced ferredoxin (Cbes-specific) (CbFdred) [cytosol] -> H+ [extracellular space] + Oxidized ferredoxin (Cbes-specific) (CbFdox) [cytosol] + Hydrogen [cytosol]. H2-evolving membrane-bound hydrogenase ([Ni-Fe]) (EC 1.12.7.2), encoded by Athe_1087 and Athe_1086 and Athe_1085 and Athe_1084 and Athe_1083 and Athe_1082. PMID 26536872, 31097544, 15256587.

"Energy metabolism"
- NADH + 3 H+ + Reduced ferredoxin (Cbes-specific) (CbFdred) <-> NAD+ + Oxidized ferredoxin (Cbes-specific) (CbFdox) + 2 Hydrogen in the cytosol. Bifurcating hydrogenase ([Fe-Fe]) (EC 1.12.1.4), encoded by Athe_1299 and Athe_1298 and Athe_1297 and Athe_1296 and Athe_1295. PMID 26536872, 31097544, 30009131.
- NADH + 2 NADP+ + H+ + Reduced ferredoxin (Cbes-specific) (CbFdred) <-> NAD+ + 2 NADPH + Oxidized ferredoxin (Cbes-specific) (CbFdox) in the cytosol. NADH-dependent reduced ferredoxin:NADP+ oxidoreductase (EC 1.6.1.4), encoded by Athe_0645 and Athe_0644. PMID 28705933, 22800682, 26139605.

"Nitrogen metabolism"
- H2O + NAD+ + Ammonia <-> NADH + H+ + Hydroxylamine in the cytosol. ammonia:NAD+ oxidoreductase (EC 1.7.1.10, 1.7.99.1), encoded by Athe_1173 and Athe_1172.

"D-Alanine metabolism"
- L-Alanine <-> D-Alanine in the cytosol. alanine racemase (EC 5.1.1.1), encoded by Athe_1903.
- ATP + 2 D-Alanine <-> ADP + Orthophosphate + H+ + D-Alanyl-D-alanine in the cytosol. D-alanine:D-alanine ligase (ADP-forming) (EC 6.3.2.4), encoded by Athe_2039.

"beta-Alanine metabolism"
- L-Aspartate + H+ -> CO2 + beta-Alanine in the cytosol. L-aspartate 1-carboxy-lyase (beta-alanine-forming) (EC 4.1.1.11, 4.1.1.15), encoded by Athe_1979.
- ATP + beta-Alanine + (R)-Pantoate <-> Diphosphate + AMP + H+ + Pantothenate in the cytosol. (R)-Pantoate:beta-alanine ligase (AMP-forming) (EC 6.3.2.1), encoded by Athe_1980.

"Phenylalanine metabolism"
- 2-Oxoglutarate + L-Phenylalanine <-> L-Glutamate + Phenylpyruvate in the cytosol. L-Phenylalanine:2-oxoglutarate aminotransferase (EC 2.6.1.1, 2.6.1.5, 2.6.1.9, 2.6.1.57), encoded by Athe_0846.
- ATP + CoA + Phenylacetic acid <-> Diphosphate + AMP + Phenylacetyl-CoA in the cytosol. Phenylacetate:CoA ligase (EC 6.2.1.30), encoded by Athe_1010 or Athe_1504 or Athe_1507 or Athe_2035.

"Ubiquinone and other terpenoid-quinone biosynthesis"
- 2-Oxoglutarate + L-Tyrosine <-> L-Glutamate + 3-(4-Hydroxyphenyl)pyruvate in the cytosol. L-tyrosine:2-oxoglutarate aminotransferase (EC 2.6.1.1, 2.6.1.5, 2.6.1.9, 2.6.1.57), encoded by Athe_0846.

"Propanoate metabolism"
- Orthophosphate + Propanoyl-CoA <-> CoA + Propanoyl phosphate in the cytosol. propanoyl-CoA:phosphate propanoyltransferase (EC 2.3.1.8, 2.3.1.222), encoded by Athe_1494.
- ATP + Propanoate <-> ADP + Propanoyl phosphate in the cytosol. ATP:propanoate phosphotransferase (EC 2.7.2.1, 2.7.2.15), encoded by Athe_1493.

"Carbon fixation in photosynthetic organisms"
- D-Fructose 6-phosphate + D-Glyceraldehyde 3-phosphate <-> D-Xylulose 5-phosphate + D-Erythrose 4-phosphate in the cytosol. D-Fructose 6-phosphate:D-glyceraldehyde-3-phosphate glycolaldehyde transferase (EC 2.2.1.1), encoded by Athe_2328 or (Athe_2060 and Athe_2059).
- Sedoheptulose 1,7-bisphosphate <-> Glycerone phosphate + D-Erythrose 4-phosphate in the cytosol. sedoheptulose 1,7-bisphosphate D-glyceraldehyde-3-phosphate-lyase (EC 4.1.2.13), encoded by Athe_0621.

"Biosynthesis of amino acids"
- H2O + 2 NAD+ + L-Histidinol <-> 2 NADH + 3 H+ + L-Histidine in the cytosol. L-histidinol:NAD+ oxidoreductase (EC 1.1.1.23), encoded by Athe_1478.

"Fatty acid degradation"
- FAD + H+ + Butanoyl-CoA <-> Crotonoyl-CoA + FADH2 in the cytosol. butanoyl-CoA:electron-transfer flavoprotein 2,3-oxidoreductase (EC 1.3.3.6, 1.3.8.1, 1.3.8.7, 1.3.99.-), encoded by Athe_1232.
- FAD + H+ + Hexanoyl-CoA <-> FADH2 + trans-Hex-2-enoyl-CoA in the cytosol. hexanoyl-CoA:electron-transfer flavoprotein 2,3-oxidoreductase (EC 1.3.3.6, 1.3.8.1, 1.3.8.7, 1.3.8.8, 1.3.99.-), encoded by Athe_1232.

"Glycerophospholipid metabolism / Cell Envelope Biosynthesis"
- H2O + Phosphatidate / 1,2-Diacyl-sn-glycerol 3-phosphate -> Orthophosphate + 1,2-Diacyl-sn-glycerol in the cytosol. 1,2-diacyl-sn-glycerol 3-phosphate phosphohydrolase (EC 3.1.3.4, 3.1.3.81), no gene assigned.

"Cyanoamino acid metabolism"
- H2O + Amygdalin -> D-Glucose + Prunasin in the cytosol. amygdalin beta-glucosidase (EC 3.2.1.21, 3.2.1.117), encoded by Athe_0458.
- H2O + Prunasin -> D-Glucose + Mandelonitrile in the cytosol. (R)-Prunasin beta-D-glucohydrolase (EC 3.2.1.21, 3.2.1.118), encoded by Athe_0458.

"Butanoate metabolism"
- NADPH + H+ + Acetoin -> NADP+ + 2,3-Butanediol in the cytosol. Thermoanaerobacter brockii secondary alcohol dehydrogenase (sADH) (EC 1.1.1.4), encoded by Tg_sADH. PMID 7030321.

"Aminobenzoate degradation"
- H2O + 4-Nitrophenyl phosphate <-> Orthophosphate + H+ + 4-Nitrophenol in the cytosol. 4-nitrophenyl phosphate phosphohydrolase (EC 3.1.3.1, 3.1.3.2, 3.1.3.41), encoded by Athe_2754.

"One carbon pool by folate
- 10-Formyltetrahydrofolate + L-Methionyl-tRNA <-> H+ + Tetrahydrofolate + N-Formylmethionyl-tRNA in the cytosol. 10-Formyltetrahydrofolate:L-methionyl-tRNA N-formyltransferase (EC 2.1.2.9), encoded by Athe_1040.

Aminoacyl-tRNA biosynthesis"
- 10-Formyltetrahydrofolate + L-Methionyl-tRNA <-> H+ + Tetrahydrofolate + N-Formylmethionyl-tRNA in the cytosol. 10-Formyltetrahydrofolate:L-methionyl-tRNA N-formyltransferase (EC 2.1.2.9), encoded by Athe_1040.

"Phenylpropanoid biosynthesis"
- H2O + cis-beta-D-Glucosyl-2-hydroxycinnamate -> D-Glucose + cis-2-Hydroxycinnamate in the cytosol. beta-D-Glucosyl-2-coumarinate glucohydrolase (EC 3.2.1.21), encoded by Athe_0458.

"Thiamine metabolism,Terpenoid backbone biosynthesis"
- Pyruvate + H+ + D-Glyceraldehyde 3-phosphate -> CO2 + 1-deoxy-D-xylulose 5-phosphate in the cytosol. 1-Deoxy-D-xylulose-5-phosphate pyruvate-lyase (carboxylating) (EC 2.2.1.7), encoded by Athe_1288.

"Methane metabolism"
- H2O + (2R)-O-Phospho-3-sulfolactate <-> Orthophosphate + (2R)-3-Sulfolactate in the cytosol. (R)-2-phospho-3-sulfolactate phosphohydrolase (EC 3.1.3.71), encoded by Athe_0305.
- L-Serine + 5,6,7,8-Tetrahydromethanopterin <-> H2O + Glycine + 5,10-Methylenetetrahydromethanopterin in the cytosol. 5,10-methylenetetrahydromethanopterin:glycine hydroxymethyltransferase (EC 2.1.2.1), encoded by Athe_1060.

"Biosynthesis of ansamycins"
- D-Ribose 5-phosphate + Aminofructose 6-phosphate <-> Sedoheptulose 7-phosphate + Iminoerythrose 4-phosphate in the cytosol. sedoheptulose-7-phosphate:D-glyceraldehyde-3-phosphate glycolaldehydetransferase (EC 2.2.1.1), encoded by Athe_2328 or (Athe_2060 and Athe_2059).

"Flavone and flavonol biosynthesis"
- H2O + Luteolin 7-O-[beta-D-glucuronosyl-(1->2)-beta-D-glucuronide]-4'-O-beta-D-glucuronide <-> D-Glucuronate + Luteolin 7-O-[beta-D-glucuronosyl-(1->2)-beta-D-glucuronide] in the cytosol. beta-D-glucuronoside glucuronosohydrolase (EC 3.2.1.31), encoded by Athe_2086.

"Glutathione metabolism"
- S-Adenosylmethioninamine + Cadaverine <-> H+ + 5'-Methylthioadenosine + Aminopropylcadaverine in the cytosol. S-adenosylmethioninamine:cadaverine 3-aminopropyltransferase (EC 2.5.1.16), encoded by Athe_1314.

"Sulfur metabolism"
- FAD + AMP + 2 H+ + Sulfite <-> Adenylyl sulfate + FADH2 in the cytosol. AMP,sulfite:acceptor oxidoreductase (adenosine-5'-phosphosulfate-forming) (EC 1.8.99.2), encoded by Athe_1192 and Athe_1191.

"Inositol phosphate metabolism"
- 1-Keto-D-chiro-inositol <-> 2-Inosose in the cytosol. 2,4,6/3,5-pentahydroxycyclohexanone 2-isomerase (EC 5.3.99.11), encoded by Athe_0345.

"2-Oxocarboxylic acid metabolism"
- (2R,3S)-3-Isopropylmalate <-> alpha-Isopropylmalate in the cytosol. (2R,3S)-3-isopropylmalate hydro-lyase (2-isopropylmaleate-forming) (EC 4.2.1.33), encoded by Athe_2101 and Athe_2100.

"Ionization"
- H2O + CO2 <-> H+ + HCO3- in the cytosol. non-enzymatic ionization of CO2 to HCO3-, no gene assigned.
- NH4+ <-> Ammonia + H+ in the cytosol. non-enzymatic ionization of NH4+, no gene assigned.